One subsystem of Path2Models BMID000000141328, a genome-scale metabolic model of Bifidobacterium animalis subsp. lactis (strain Bl-04 / DGCC2908 / RB 4825 / SD5219): 1 reaction and 5 genes.
The model assigns no subsystems; reactions are grouped by the KEGG pathway of their KEGG reaction, so a group may be only a fragment of its pathway. Arrows are two-way because the pipeline did not curate directions.

1. Palmitoyl-CoA hydrolase, EC 3.1.2.2, 3.1.2.22
   H2O + palmitoyl-CoA <-> H(+) + palmitate + CoA  (intracellular)
   Genes: Balac_0502 or Balac_0678 or Balac_0771 or Balac_0903 or Balac_1406

Subsystem: Fatty acid elongation